Organism: Mus musculus
Category: Metabolite Pathway / Metabolic

Summary
A triglyceride (TG, triacylglycerol, TAG, or triacylglyceride) is an ester derived from glycerol and three fatty acids. Triglycerides are the main constituents of body fat in humans and other animals, as well as vegetable fat. They are also present in the blood to enable the bidirectional transference of adipose fat and blood glucose from the liver, and are a major component of human skin oils. (Wikipedia) De novo biosynthesis of triglycerides is also known as the phosphatidic acid pathway, and it is mainly associated with the liver and adipose tissue. All membrane-localized enzymes are coloured dark green in the image. First, dihydroxyacetone phosphate (or glycerone phosphate) from glycolysis is used by the cytosolic enzyme glycerol-3-phosphate dehydrogenase [NAD(+)] to synthesize sn-glycerol 3-phosphate. Second, the mitochondrial outer membrane enzyme glycerol-3-phosphate acyltransferase esterifies an acyl-group to the sn-1 position of sn-glycerol 3-phosphate to form 1-acyl-sn-glycerol 3-phosphate (lysophosphatidic acid or LPA). The next three steps are localized to the endoplasmic reticulum membrane. The enzyme 1-acyl-sn-glycerol-3-phosphate acyltransferase converts LPA into phosphatidic acid (1,2-diacyl-sn-glycerol 3-phosphate) by esterifying an acyl-group to the sn-2 position of the glycerol backbone. Next, magnesium-dependent phosphatidate phosphatase catalyzes the conversion of phosphatidic acid into diacylglycerol. Last, the enzyme diacylglycerol O-acyltransferase synthesizes triacylglycerol from diacylglycerol and a fatty acyl-CoA.

Reactions among these elements
1. Dihydroxyacetone phosphate + NADH => Glycerol 3-phosphate + NAD; catalysed by Glycerol-3-phosphate dehydrogenase [NAD(+)], cytoplasmic (Gpd1)
2. cis-Vaccenoyl-CoA + Glycerol 3-phosphate => Coenzyme A + LysoPA(18:1(11Z)/0:0); catalysed by Glycerol-3-phosphate acyltransferase (Gpam), glycerol-3-phosphate acyltransferase
3. LysoPA(18:1(11Z)/0:0) + Oleoyl-CoA => Coenzyme A + PA(18:1(11Z)/18:1(9Z)); catalysed by 1-Acyl-sn-glycerol-3-phosphate acyltransferase (Agpat2)
4. PA(18:1(11Z)/18:1(9Z)) + Water => DG(18:1(11Z)/18:1(9Z)/0:0) + Phosphate; catalysed by Phosphatidate phosphatase (Lpin1)
5. DG(18:1(11Z)/18:1(9Z)/0:0) + cis-Vaccenoyl-CoA => TG(18:1(11Z)/18:1(9Z)/18:1(11Z)) + Coenzyme A; catalysed by Diacylglycerol O-acyltransferase

Proteins
Glycerol-3-phosphate dehydrogenase [NAD(+)], cytoplasmic (Gpd1, P13707); Glycerol-3-phosphate dehydrogenase [NAD(+)], cytoplasmic (Gpd1, Q5DTS5); Glycerol-3-phosphate acyltransferase; 1-acyl-sn-glycerol-3-phosphate acyltransferase

Genes in the diagram
Gpam, Agpat1, Lpin1, Dgat1

Metabolites
cis-Vaccenoyl-CoA; Coenzyme A; DG(18:1(11Z)/18:1(9Z)/0:0); Dihydroxyacetone phosphate; Glycerol 3-phosphate; Hydrogen Ion; LysoPA(18:1(11Z)/0:0); NAD; NADH; Oleoyl-CoA; PA(18:1(11Z)/18:1(9Z)); Phosphate; TG(18:1(11Z)/18:1(9Z)/18:1(11Z)); Water

References
PMID 3027100, PMID 3755721, PMID 3015943, PMID 1721057, PMID 16682971, PMID 16141072, PMID 9299423, PMID 14656967, PMID 15367102, PMID 11792863, PMID 11138012, PMID 9789033

Pathway: De Novo Triacylglycerol Biosynthesis TG(18:1(11Z)/18:1(9Z)/18:1(11Z)) (SMP0135656)